Pathway: Metabolic pathways - Enterobacter sp. SES19 (part 4 of 8)
KEGG pathway ente01100
Organism: Enterobacter sp. SES19 (Prokaryotes > Bacteria > Enterobacteria > Enterobacter)
The steps and any description are KEGG's general ones. This genome's genes are matched to them by orthology.
Only part of this genome's gene assignments is listed here.

## Polyamine biosynthesis, arginine => agmatine => putrescine => spermidine (module M00133, complete in this genome)
Step 4: S-Adenosylmethioninamine + Putrescine <=> Spermidine. Reaction R01920 (speE), as in step 3 of module M00034.

## CMP-KDO biosynthesis, ribulose-5P => CMP-KDO (module M00063, complete in this genome)
Step 1: D-Ribulose 5-phosphate <=> D-Arabinose 5-phosphate. D-Arabinose 5-phosphate <=> D-Ribulose 5-phosphate (R01530, EC 5.3.1.13). Catalysed by arabinose-5-phosphate isomerase: kdsD (GXP72_20285).
Step 2: D-Arabinose 5-phosphate <=> 3-Deoxy-D-manno-octulosonate 8-phosphate. 3-Deoxy-D-manno-octulosonate 8-phosphate + Orthophosphate <=> Phosphoenolpyruvate + D-Arabinose 5-phosphate + H2O (R03254, EC 2.5.1.55). Catalysed by 2-dehydro-3-deoxyphosphooctonate aldolase (KDO 8-P synthase): kdsA (GXP72_13325).
Step 3: 3-Deoxy-D-manno-octulosonate 8-phosphate <=> 3-Deoxy-D-manno-octulosonate. 3-Deoxy-D-manno-octulosonate 8-phosphate + H2O <=> 3-Deoxy-D-manno-octulosonate + Orthophosphate (R03350, EC 3.1.3.45). Catalysed by 3-deoxy-D-manno-octulosonate 8-phosphate phosphatase (KDO 8-P phosphatase): kdsC (GXP72_20290).
Step 4: 3-Deoxy-D-manno-octulosonate <=> CMP-3-deoxy-D-manno-octulosonate. CTP + 3-Deoxy-D-manno-octulosonate <=> Diphosphate + CMP-3-deoxy-D-manno-octulosonate (R03351, EC 2.7.7.38). Catalysed by 3-deoxy-manno-octulosonate cytidylyltransferase (CMP-KDO synthetase): kdsB (GXP72_07610).

## Pantothenate biosynthesis, valine/L-aspartate => pantothenate (module M00119, complete in this genome)
Step 1: L-Valine <=> 3-Methyl-2-oxobutanoic acid. Reaction R01214 (ilvE), as in step 5 of module M00019.
Step 2: 3-Methyl-2-oxobutanoic acid <=> 2-Dehydropantoate. 5,10-Methylenetetrahydrofolate + 3-Methyl-2-oxobutanoic acid + H2O <=> Tetrahydrofolate + 2-Dehydropantoate (R01226, EC 2.1.2.11). Catalysed by 3-methyl-2-oxobutanoate hydroxymethyltransferase: panB (GXP72_03935).
Step 3: 2-Dehydropantoate <=> (R)-Pantoate. Reaction R02472.
Step 4: New starting compound: L-Aspartate <=> beta-Alanine. L-Aspartate <=> beta-Alanine + CO2 (R00489, EC 4.1.1.11). Catalysed by aspartate 1-decarboxylase: panD (GXP72_03925).
Step 5: (R)-Pantoate + beta-Alanine <=> Pantothenate. ATP + (R)-Pantoate + beta-Alanine <=> AMP + Diphosphate + Pantothenate (R02473, EC 6.3.2.1). Catalysed by pantoate--beta-alanine ligase: panC (GXP72_03930).

## Assimilatory sulfate reduction, sulfate => H2S (module M00176, complete in this genome)
Step 1: Sulfate <=> Adenylyl sulfate. ATP + Sulfate <=> Diphosphate + Adenylyl sulfate (R00529, EC 2.7.7.4). Catalysed by sulfate adenylyltransferase subunit 1: cysN (GXP72_18270); sulfate adenylyltransferase subunit 2: cysD (GXP72_18275).
Step 2: Adenylyl sulfate <=> 3'-Phosphoadenylyl sulfate. ATP + Adenylyl sulfate <=> ADP + 3'-Phosphoadenylyl sulfate (R00509, EC 2.7.1.25). Catalysed by adenylylsulfate kinase: cysC (GXP72_18265).
Step 3: 3'-Phosphoadenylyl sulfate <=> Sulfite. Thioredoxin + 3'-Phosphoadenylyl sulfate <=> Thioredoxin disulfide + Sulfite + Adenosine 3',5'-bisphosphate (R02021, EC 1.8.4.8). Catalysed by phosphoadenosine phosphosulfate reductase: cysH (GXP72_18290).
Step 4: Sulfite <=> Hydrogen sulfide. Hydrogen sulfide + 3 NADP+ + 3 H2O <=> Sulfite + 3 NADPH + 3 H+ (R00858, EC 1.8.1.2). Catalysed by sulfite reductase (NADPH) flavoprotein alpha-component: cysJ (GXP72_18300); sulfite reductase (NADPH) hemoprotein beta-component: cysI (GXP72_18295).

## Ascorbate degradation, ascorbate => D-xylulose-5P (module M00550, complete in this genome)
Step 1: Ascorbate <=> L-Ascorbate 6-phosphate. Protein N(pi)-phospho-L-histidine + Ascorbate <=> Protein histidine + L-Ascorbate 6-phosphate (R07671, EC 2.7.1.194). Catalysed by ascorbate PTS system EIIC component: GXP72_16035.
Step 2: L-Ascorbate 6-phosphate <=> 3-Dehydro-L-gulonate 6-phosphate. L-Ascorbate 6-phosphate + H2O <=> 3-Dehydro-L-gulonate 6-phosphate (R07677, EC 3.1.1.-). Catalysed by L-ascorbate 6-phosphate lactonase: ulaG (GXP72_02205).
Step 3: 3-Dehydro-L-gulonate 6-phosphate <=> L-Xylulose 5-phosphate. 3-Dehydro-L-gulonate 6-phosphate + H+ <=> L-Xylulose 5-phosphate + CO2 (R07125, EC 4.1.1.85). Catalysed by 3-dehydro-L-gulonate-6-phosphate decarboxylase: ulaD (GXP72_00875), ulaD (GXP72_02225).
Step 4: L-Xylulose 5-phosphate <=> L-Ribulose 5-phosphate. L-Ribulose 5-phosphate <=> L-Xylulose 5-phosphate (R03244, EC 5.1.3.22). Catalysed by L-ribulose-5-phosphate 3-epimerase: GXP72_00870.
Step 5: L-Ribulose 5-phosphate <=> D-Xylulose 5-phosphate. Reaction R05850.

## Glycine cleavage system (module M00621, complete in this genome)
Step 1: Glycine + Lipoylprotein <=> [Protein]-S8-aminomethyldihydrolipoyllysine + CO2 (R03425, EC 1.4.4.2). Catalysed by glycine cleavage system P protein (glycine dehydrogenase): gcvP (GXP72_18800).
Step 2: [Protein]-S8-aminomethyldihydrolipoyllysine + Tetrahydrofolate <=> Dihydrolipoylprotein + 5,10-Methylenetetrahydrofolate + Ammonia (R04125, EC 2.1.2.10). Catalysed by glycine cleavage system T protein (aminomethyltransferase): gcvT (GXP72_18810).
Step 3: Dihydrolipoylprotein <=> Lipoylprotein. Dihydrolipoylprotein + NAD+ <=> Lipoylprotein + NADH + H+ (R03815, EC 1.8.1.4). Catalysed by dihydrolipoyl dehydrogenase: lpdA.
Step 4: From the substrate of step 2: Glycine + Tetrahydrofolate <=> Ammonia + 5,10-Methylenetetrahydrofolate. Glycine + Tetrahydrofolate + NAD+ <=> 5,10-Methylenetetrahydrofolate + Ammonia + CO2 + NADH + H+ (R01221, EC 1.4.1.27). Catalysed by glycine cleavage system P protein (glycine dehydrogenase): gcvP; dihydrolipoyl dehydrogenase: lpdA; glycine cleavage system T protein (aminomethyltransferase): gcvT; glycine cleavage system H protein: gcvH (GXP72_18805).

## Galactose degradation, Leloir pathway, galactose => alpha-D-glucose-1P (module M00632, complete in this genome)
Step 1: D-Galactose <=> alpha-D-Galactose (R10619, EC 5.1.3.3). Catalysed by aldose 1-epimerase: galM (GXP72_06545).
Step 2: alpha-D-Galactose <=> alpha-D-Galactose 1-phosphate. ATP + alpha-D-Galactose <=> ADP + alpha-D-Galactose 1-phosphate (R01092, EC 2.7.1.6). Catalysed by galactokinase: galK (GXP72_06550).
Step 3: alpha-D-Galactose 1-phosphate + UDP-glucose <=> UDP-alpha-D-galactose + D-Glucose 1-phosphate. UDP-glucose + alpha-D-Galactose 1-phosphate <=> D-Glucose 1-phosphate + UDP-alpha-D-galactose (R00955, EC 2.7.7.12). Catalysed by UDPglucose--hexose-1-phosphate uridylyltransferase: galT (GXP72_06555).
Step 4: UDP-alpha-D-galactose <=> UDP-glucose. UDP-glucose <=> UDP-alpha-D-galactose (R00291, EC 5.1.3.2). Catalysed by UDP-glucose 4-epimerase: galE (GXP72_06560).

## Leucine biosynthesis, 2-oxoisovalerate => 2-oxoisocaproate (module M00432, complete in this genome)
Step 1: 3-Methyl-2-oxobutanoic acid + Acetyl-CoA <=> alpha-Isopropylmalate. alpha-Isopropylmalate + CoA <=> Acetyl-CoA + 3-Methyl-2-oxobutanoic acid + H2O (R01213, EC 2.3.3.13). Catalysed by 2-isopropylmalate synthase: leuA (GXP72_03600), leuA (GXP72_17895).
Step 2: alpha-Isopropylmalate => (2R,3S)-3-Isopropylmalate. alpha-Isopropylmalate <=> 2-Isopropylmaleate + H2O (R03968, EC 4.2.1.33). Catalysed by 3-isopropylmalate/(R)-2-methylmalate dehydratase large subunit: leuC (GXP72_03590); 3-isopropylmalate/(R)-2-methylmalate dehydratase small subunit: leuD (GXP72_03585). Then: (2R,3S)-3-Isopropylmalate <=> 2-Isopropylmaleate + H2O (R04001, EC 4.2.1.33). Catalysed by 3-isopropylmalate/(R)-2-methylmalate dehydratase large subunit: leuC; 3-isopropylmalate/(R)-2-methylmalate dehydratase small subunit: leuD.
Step 3: (2R,3S)-3-Isopropylmalate <=> 4-Methyl-2-oxopentanoate. (2R,3S)-3-Isopropylmalate + NAD+ <=> (2S)-2-Isopropyl-3-oxosuccinate + NADH + H+ (R04426, EC 1.1.1.85). Catalysed by 3-isopropylmalate dehydrogenase: leuB (GXP72_03595). Then: 4-Methyl-2-oxopentanoate + CO2 <=> (2S)-2-Isopropyl-3-oxosuccinate (R01652). Non-enzymatic.

## Pyruvate oxidation, pyruvate => acetyl-CoA (module M00307, complete in this genome)
Step 1: Pyruvate + Thiamin diphosphate => 2-(alpha-Hydroxyethyl)thiamine diphosphate. Pyruvate + Thiamin diphosphate <=> 2-(alpha-Hydroxyethyl)thiamine diphosphate + CO2 (R00014, EC 1.2.4.1, 2.2.1.6). Catalysed by pyruvate dehydrogenase E1 component: aceE (GXP72_03800); acetolactate synthase I/III small subunit: ilvN; acetolactate synthase II small subunit: ilvM.
Step 2: 2-(alpha-Hydroxyethyl)thiamine diphosphate + Enzyme N6-(lipoyl)lysine <=> [Dihydrolipoyllysine-residue acetyltransferase] S-acetyldihydrolipoyllysine + Thiamin diphosphate (R03270, EC 1.2.4.1). Catalysed by pyruvate dehydrogenase E1 component: aceE.
Step 3: [Dihydrolipoyllysine-residue acetyltransferase] S-acetyldihydrolipoyllysine => Acetyl-CoA + Enzyme N6-(dihydrolipoyl)lysine. Acetyl-CoA + Enzyme N6-(dihydrolipoyl)lysine <=> CoA + [Dihydrolipoyllysine-residue acetyltransferase] S-acetyldihydrolipoyllysine (R02569, EC 2.3.1.12). Catalysed by pyruvate dehydrogenase E2 component (dihydrolipoyllysine-residue acetyltransferase): aceF (GXP72_03805).
  Alternative to steps 1-3: Pyruvate <=> Acetyl-CoA. Pyruvate + CoA + NAD+ <=> Acetyl-CoA + CO2 + NADH + H+ (R00209, EC 1.2.1.104). Catalysed by pyruvate dehydrogenase E1 component: aceE; dihydrolipoyl dehydrogenase: lpdA; pyruvate dehydrogenase E2 component (dihydrolipoyllysine-residue acetyltransferase): aceF. Alternatively: 2 Reduced ferredoxin + Acetyl-CoA + CO2 + 2 H+ <=> 2 Oxidized ferredoxin + Pyruvate + CoA (R01196, EC 1.2.7.1). Catalysed by pyruvate-ferredoxin/flavodoxin oxidoreductase: nifJ (GXP72_12335). Alternatively: Pyruvate + CoA + Oxidized flavodoxin <=> Acetyl-CoA + CO2 + Reduced flavodoxin (R10866, EC 1.2.8.1). Catalysed by pyruvate-ferredoxin/flavodoxin oxidoreductase: nifJ.
Step 4: Enzyme N6-(dihydrolipoyl)lysine <=> Enzyme N6-(lipoyl)lysine. Reaction R07618 (lpdA), as in step 3 of module M00011.

## Arginine succinyltransferase pathway, arginine => glutamate (module M00879, complete in this genome)
Step 1: L-Arginine <=> N2-Succinyl-L-arginine. Succinyl-CoA + L-Arginine <=> CoA + N2-Succinyl-L-arginine (R00832, EC 2.3.1.109). Catalysed by arginine N-succinyltransferase: astA (GXP72_09185).
Step 2: N2-Succinyl-L-arginine <=> N2-Succinyl-L-ornithine. N2-Succinyl-L-arginine + 2 H2O <=> N2-Succinyl-L-ornithine + CO2 + 2 Ammonia (R04189, EC 3.5.3.23). Catalysed by succinylarginine dihydrolase: astB (GXP72_09195).
Step 3: N2-Succinyl-L-ornithine <=> N-Succinyl-L-glutamate 5-semialdehyde. Reaction R04217.
Step 4: N-Succinyl-L-glutamate 5-semialdehyde <=> N-Succinyl-L-glutamate. N-Succinyl-L-glutamate 5-semialdehyde + NAD+ + H2O <=> N-Succinyl-L-glutamate + NADH + H+ (R05049, EC 1.2.1.71). Catalysed by succinylglutamic semialdehyde dehydrogenase: astD (GXP72_09190).
Step 5: N-Succinyl-L-glutamate <=> L-Glutamate. N-Succinyl-L-glutamate + H2O <=> L-Glutamate + Succinate (R00411, EC 3.5.1.96). Catalysed by succinylglutamate desuccinylase: astE (GXP72_09200).

## Lipoic acid biosynthesis, plants and bacteria, octanoyl-ACP => dihydrolipoyl-E2/H (module M00881, complete in this genome)
Step 1: Octanoyl-[acp] <=> [Lipoyl-carrier protein E2]-N6-octanoyl-L-lysine. Octanoyl-[acp] + Lipoyl-carrier protein E2 <=> [Lipoyl-carrier protein E2]-N6-octanoyl-L-lysine + Acyl-carrier protein (R12427, EC 2.3.1.181). Catalysed by lipoyl(octanoyl) transferase: lipB (GXP72_06095).
Step 2: [Lipoyl-carrier protein E2]-N6-octanoyl-L-lysine <=> Enzyme N6-(dihydrolipoyl)lysine. [Lipoyl-carrier protein E2]-N6-octanoyl-L-lysine + [Fe-S] cluster scaffold protein carrying a [4Fe-4S]2+ cluster + 2 S-Adenosyl-L-methionine + 2 Reduced [2Fe-2S] ferredoxin + 8 H+ <=> Enzyme N6-(dihydrolipoyl)lysine + [Fe-S] cluster scaffold protein + 2 Hydrogen sulfide + 4 Fe2+ + 2 L-Methionine + 2 5'-Deoxyadenosine + 2 Oxidized [2Fe-2S] ferredoxin (R12423, EC 2.8.1.8). Catalysed by lipoyl synthase: lipA (GXP72_06085).
Step 3: From the substrate of step 1: Octanoyl-[acp] <=> [Glycine cleavage system H]-N6-octanoyl-L-lysine. Octanoyl-[acp] + Glycine cleavage system H <=> [Glycine cleavage system H]-N6-octanoyl-L-lysine + Acyl-carrier protein (R12428, EC 2.3.1.181). Catalysed by lipoyl(octanoyl) transferase: lipB.
Step 4: [Glycine cleavage system H]-N6-octanoyl-L-lysine <=> Dihydrolipoylprotein. [Glycine cleavage system H]-N6-octanoyl-L-lysine + [Fe-S] cluster scaffold protein carrying a [4Fe-4S]2+ cluster + 2 S-Adenosyl-L-methionine + 2 Reduced [2Fe-2S] ferredoxin + 8 H+ <=> Dihydrolipoylprotein + [Fe-S] cluster scaffold protein + 2 Hydrogen sulfide + 4 Fe2+ + 2 L-Methionine + 2 5'-Deoxyadenosine + 2 Oxidized [2Fe-2S] ferredoxin (R12424, EC 2.8.1.8). Catalysed by lipoyl synthase: lipA.

## Thiamine salvage pathway, HMP/HET => TMP (module M00899, complete in this genome)
Step 1: 5-(2-Hydroxyethyl)-4-methylthiazole <=> 4-Methyl-5-(2-phosphooxyethyl)thiazole. ATP + 5-(2-Hydroxyethyl)-4-methylthiazole <=> ADP + 4-Methyl-5-(2-phosphooxyethyl)thiazole (R04448, EC 2.7.1.50). Catalysed by hydroxyethylthiazole kinase: thiM (GXP72_15340).
Step 2: New starting compound: 4-Amino-5-hydroxymethyl-2-methylpyrimidine <=> 4-Amino-2-methyl-5-(phosphooxymethyl)pyrimidine. ATP + 4-Amino-5-hydroxymethyl-2-methylpyrimidine <=> ADP + 4-Amino-2-methyl-5-(phosphooxymethyl)pyrimidine (R03471, EC 2.7.1.49). Catalysed by hydroxymethylpyrimidine/phosphomethylpyrimidine kinase: thiD.
Step 3: 4-Amino-2-methyl-5-(phosphooxymethyl)pyrimidine <=> 4-Amino-5-hydroxymethyl-2-methylpyrimidine diphosphate. Reaction R04509 (thiD), as in step 7 of module M00127.
Step 4: 4-Amino-5-hydroxymethyl-2-methylpyrimidine diphosphate + 4-Methyl-5-(2-phosphooxyethyl)thiazole <=> Thiamin monophosphate. 4-Amino-5-hydroxymethyl-2-methylpyrimidine diphosphate + 4-Methyl-5-(2-phosphooxyethyl)thiazole <=> Diphosphate + Thiamin monophosphate (R03223, EC 2.5.1.3). Catalysed by thiamine-phosphate pyrophosphorylase: thiE.

## Phenylalanine biosynthesis, chorismate => phenylpyruvate => phenylalanine (module M00024, complete in this genome)
Step 1: Chorismate <=> Prephenate (R01715, EC 5.4.99.5). Catalysed by chorismate mutase / prephenate dehydratase: pheA (GXP72_17455); chorismate mutase / prephenate dehydrogenase: tyrA (GXP72_17465).
Step 2: Prephenate <=> Phenylpyruvate. Prephenate <=> Phenylpyruvate + H2O + CO2 (R01373, EC 4.2.1.51). Catalysed by chorismate mutase / prephenate dehydratase: pheA.
Step 3: Phenylpyruvate <=> L-Phenylalanine. L-Phenylalanine + 2-Oxoglutarate <=> Phenylpyruvate + L-Glutamate (R00694, EC 2.6.1.1, 2.6.1.57, 2.6.1.9). Catalysed by aspartate aminotransferase: aspC (GXP72_07660); histidinol-phosphate aminotransferase: hisC; aromatic-amino-acid transaminase: tyrB.

## Tyrosine biosynthesis, chorismate => HPP => tyrosine (module M00025, complete in this genome)
Step 1: Chorismate <=> Prephenate. Reaction R01715 (pheA, tyrA), as in step 1 of module M00024.
Step 2: Prephenate <=> 3-(4-Hydroxyphenyl)pyruvate. Prephenate + NAD+ <=> 3-(4-Hydroxyphenyl)pyruvate + CO2 + NADH + H+ (R01728, EC 1.3.1.12). Catalysed by chorismate mutase / prephenate dehydrogenase: tyrA.
Step 3: 3-(4-Hydroxyphenyl)pyruvate <=> L-Tyrosine. L-Tyrosine + 2-Oxoglutarate <=> 3-(4-Hydroxyphenyl)pyruvate + L-Glutamate (R00734, EC 2.6.1.1, 2.6.1.57, 2.6.1.9). Catalysed by aspartate aminotransferase: aspC; histidinol-phosphate aminotransferase: hisC; aromatic-amino-acid transaminase: tyrB.

## Adenine ribonucleotide biosynthesis, IMP => ADP,ATP (module M00049, complete in this genome)
Step 1: IMP <=> N6-(1,2-Dicarboxyethyl)-AMP. Reaction R01135.
Step 2: N6-(1,2-Dicarboxyethyl)-AMP <=> AMP. N6-(1,2-Dicarboxyethyl)-AMP <=> Fumarate + AMP (R01083, EC 4.3.2.2). Catalysed by adenylosuccinate lyase: purB.
Step 3: AMP <=> ADP. ATP + AMP <=> 2 ADP (R00127, EC 2.7.4.3). Catalysed by adenylate kinase: adk (GXP72_05250).
Step 4: ADP <=> ATP. ATP + NDP <=> ADP + Nucleoside triphosphate (R00331, EC 2.7.4.6). Catalysed by nucleoside-diphosphate kinase: ndk.

## GABA biosynthesis, prokaryotes, putrescine => GABA (module M00136, complete in this genome)
Step 1: Putrescine <=> gamma-L-Glutamylputrescine. Reaction R07414.
Step 2: gamma-L-Glutamylputrescine <=> gamma-Glutamyl-gamma-aminobutyraldehyde. Reaction R07415.
Step 3: gamma-Glutamyl-gamma-aminobutyraldehyde <=> 4-(L-gamma-Glutamylamino)butanoate. gamma-Glutamyl-gamma-aminobutyraldehyde + NAD+ + H2O <=> 4-(L-gamma-Glutamylamino)butanoate + NADH + H+ (R07417, EC 1.2.1.99). Catalysed by 4-(gamma-glutamylamino)butanal dehydrogenase: puuC (GXP72_10215). Alternatively: gamma-Glutamyl-gamma-aminobutyraldehyde + NADP+ + H2O <=> 4-(L-gamma-Glutamylamino)butanoate + NADPH + H+ (R07418, EC 1.2.1.99). Catalysed by 4-(gamma-glutamylamino)butanal dehydrogenase: puuC.
Step 4: 4-(L-gamma-Glutamylamino)butanoate <=> 4-Aminobutanoate. 4-(L-gamma-Glutamylamino)butanoate + H2O <=> 4-Aminobutanoate + L-Glutamate (R07419, EC 3.5.1.94). Catalysed by gamma-glutamyl-gamma-aminobutyrate hydrolase: puuD (GXP72_10225).

## Pentose phosphate pathway, non-oxidative phase, fructose-6P => ribose-5P (module M00007, complete in this genome)
Step 1: D-Fructose 6-phosphate + D-Glyceraldehyde 3-phosphate <=> D-Erythrose 4-phosphate + D-Xylulose 5-phosphate. Reaction R01067.
Step 2: D-Erythrose 4-phosphate + D-Fructose 6-phosphate <=> Sedoheptulose 7-phosphate + D-Glyceraldehyde 3-phosphate. Sedoheptulose 7-phosphate + D-Glyceraldehyde 3-phosphate <=> D-Erythrose 4-phosphate + D-Fructose 6-phosphate (R08575, EC 2.2.1.2). Catalysed by transaldolase: tal (GXP72_03360), tal (GXP72_16705).
Step 3: Sedoheptulose 7-phosphate + D-Glyceraldehyde 3-phosphate <=> D-Ribose 5-phosphate + D-Xylulose 5-phosphate. Reaction R01641.
Step 4: D-Xylulose 5-phosphate <=> D-Ribulose 5-phosphate. D-Ribulose 5-phosphate <=> D-Xylulose 5-phosphate (R01529, EC 5.1.3.1). Catalysed by ribulose-phosphate 3-epimerase: rpe (GXP72_21105).
Step 5: D-Ribulose 5-phosphate <=> D-Ribose 5-phosphate. D-Ribose 5-phosphate <=> D-Ribulose 5-phosphate (R01056, EC 5.3.1.6). Catalysed by ribose 5-phosphate isomerase A: rpiA (GXP72_18855).

## Entner-Doudoroff pathway, glucose-6P => glyceraldehyde-3P + pyruvate (module M00008, complete in this genome)
Step 1: beta-D-Glucose 6-phosphate <=> D-Glucono-1,5-lactone 6-phosphate. beta-D-Glucose 6-phosphate + NADP+ <=> D-Glucono-1,5-lactone 6-phosphate + NADPH + H+ (R02736, EC 1.1.1.363, 1.1.1.49). Catalysed by glucose-6-phosphate 1-dehydrogenase: zwf (GXP72_14195).
Step 2: D-Glucono-1,5-lactone 6-phosphate <=> 6-Phospho-D-gluconate. Reaction R02035.
Step 3: 6-Phospho-D-gluconate <=> 2-Dehydro-3-deoxy-6-phospho-D-gluconate. 6-Phospho-D-gluconate <=> 2-Dehydro-3-deoxy-6-phospho-D-gluconate + H2O (R02036, EC 4.2.1.12). Catalysed by phosphogluconate dehydratase: edd (GXP72_14190).
Step 4: 2-Dehydro-3-deoxy-6-phospho-D-gluconate <=> D-Glyceraldehyde 3-phosphate + Pyruvate (R05605, EC 4.1.2.14). Catalysed by 2-dehydro-3-deoxyphosphogluconate aldolase / (4S)-4-hydroxy-2-oxoglutarate aldolase: kdgA (GXP72_14185).

## Proline biosynthesis, glutamate => proline (module M00015, complete in this genome)
Step 1: L-Glutamate <=> L-Glutamyl 5-phosphate. ATP + L-Glutamate <=> ADP + L-Glutamyl 5-phosphate (R00239, EC 2.7.2.11). Catalysed by glutamate 5-kinase: proB (GXP72_04430).
Step 2: L-Glutamyl 5-phosphate <=> L-Glutamate 5-semialdehyde. L-Glutamate 5-semialdehyde + Orthophosphate + NADP+ <=> L-Glutamyl 5-phosphate + NADPH + H+ (R03313, EC 1.2.1.41). Catalysed by glutamate-5-semialdehyde dehydrogenase: proA (GXP72_04435).
Step 3: L-Glutamate 5-semialdehyde <=> (S)-1-Pyrroline-5-carboxylate. L-Glutamate 5-semialdehyde <=> (S)-1-Pyrroline-5-carboxylate + H2O (R03314). Non-enzymatic.
Step 4: (S)-1-Pyrroline-5-carboxylate <=> L-Proline. L-Proline + NADP+ <=> (S)-1-Pyrroline-5-carboxylate + NADPH + H+ (R01251, EC 1.5.1.2). Catalysed by pyrroline-5-carboxylate reductase: proC (GXP72_04740).

## Coenzyme A biosynthesis, pantothenate => CoA (module M00120, complete in this genome)
Step 1: Pantothenate <=> D-4'-Phosphopantothenate. ATP + Pantothenate <=> ADP + D-4'-Phosphopantothenate (R03018, EC 2.7.1.33). Catalysed by type I pantothenate kinase: coaA (GXP72_01110).
Step 2: D-4'-Phosphopantothenate <=> (R)-4'-Phosphopantothenoyl-L-cysteine. Reaction R04230 or R04231.
Step 3: (R)-4'-Phosphopantothenoyl-L-cysteine <=> Pantetheine 4'-phosphate. Reaction R03269.
Step 4: Pantetheine 4'-phosphate <=> Dephospho-CoA. ATP + Pantetheine 4'-phosphate <=> Diphosphate + Dephospho-CoA (R03035, EC 2.7.7.3). Catalysed by pantetheine-phosphate adenylyltransferase: coaD (GXP72_00645).
Step 5: Dephospho-CoA <=> CoA. ATP + Dephospho-CoA <=> ADP + CoA (R00130, EC 2.7.1.24). Catalysed by dephospho-CoA kinase: coaE (GXP72_03735).

## UDP-Glc biosynthesis, Glc => UDP-Glc (module M00549, complete in this genome)
Step 1: alpha-D-Glucose <=> alpha-D-Glucose 6-phosphate. Reaction R01786 (glk), as in step 1 of module M00001.
Step 2: alpha-D-Glucose 6-phosphate <=> D-Glucose 1-phosphate. D-Glucose 1-phosphate <=> alpha-D-Glucose 6-phosphate (R00959, EC 5.4.2.2). Catalysed by phosphoglucomutase: pgm (GXP72_06315).
Step 3: D-Glucose 1-phosphate <=> UDP-glucose. UTP + D-Glucose 1-phosphate <=> Diphosphate + UDP-glucose (R00289, EC 2.7.7.9). Catalysed by UTP--glucose-1-phosphate uridylyltransferase: galU (GXP72_13210), galF (GXP72_15110).

## Betaine biosynthesis, choline => betaine (module M00555, complete in this genome)
Step 1: Choline <=> Betaine aldehyde. Choline + Acceptor <=> Betaine aldehyde + Reduced acceptor (R01025, EC 1.1.99.1). Catalysed by choline dehydrogenase: betA (GXP72_05820).
Step 2: Betaine aldehyde <=> Betaine. Betaine aldehyde + NAD+ + H2O <=> Betaine + NADH + 2 H+ (R02565, EC 1.2.1.8). Catalysed by betaine-aldehyde dehydrogenase: betB (GXP72_05825). Alternatively: Betaine aldehyde + NADP+ + H2O <=> Betaine + NADPH + 2 H+ (R02566, EC 1.2.1.8). Catalysed by betaine-aldehyde dehydrogenase: betB.

## Und-P-alpha-L-Ara4N biosynthesis, UDP-Glc => UDP-L-Ara4FN => Und-P-alpha-L-Ara4N (module M00761, complete in this genome)
Step 1: UDP-glucose <=> UDP-glucuronate. UDP-glucose + H2O + 2 NAD+ <=> UDP-glucuronate + 2 NADH + 2 H+ (R00286, EC 1.1.1.22). Catalysed by UDPglucose 6-dehydrogenase: ugd (GXP72_15045).
Step 2: UDP-glucuronate <=> UDP-L-Ara4O. Reaction R07658.
Step 3: UDP-L-Ara4O <=> UDP-L-Ara4N. UDP-L-Ara4O + L-Glutamate <=> UDP-L-Ara4N + 2-Oxoglutarate (R07659, EC 2.6.1.87). Catalysed by UDP-4-amino-4-deoxy-L-arabinose-oxoglutarate aminotransferase: arnB (GXP72_21470).
Step 4: UDP-L-Ara4N <=> UDP-L-Ara4FN. Reaction R07660.
Step 5: UDP-L-Ara4FN <=> Undecaprenyl phosphate alpha-L-Ara4FN. UDP-L-Ara4FN + di-trans,poly-cis-Undecaprenyl phosphate <=> Undecaprenyl phosphate alpha-L-Ara4FN + UDP (R07661, EC 2.4.2.53). Catalysed by undecaprenyl-phosphate 4-deoxy-4-formamido-L-arabinose transferase: arnC (GXP72_21465).
Step 6: Undecaprenyl phosphate alpha-L-Ara4FN <=> Undecaprenyl phosphate alpha-L-Ara4N. Reaction R07662.

## Dissimilatory nitrate reduction, nitrate => ammonia (module M00530, complete in this genome)
Step 1: Nitrate <=> Nitrite. Nitrite + Acceptor + H2O <=> Nitrate + Reduced acceptor (R00798, EC 1.7.99.-). Catalysed by nitrate reductase / nitrite oxidoreductase, beta subunit: narH (GXP72_13265); nitrate reductase gamma subunit: narI (GXP72_13255). Alternatively: Nitrate + Hydroquinone <=> Nitrite + Quinone + H2O (R09497, EC 1.7.5.1). Catalysed by nitrate reductase / nitrite oxidoreductase, beta subunit: narH; nitrate reductase gamma subunit: narI.
Step 2: Nitrite <=> Ammonia. Ammonia + 3 NAD+ + 2 H2O <=> Nitrite + 3 NADH + 3 H+ (R00787, EC 1.7.1.15). Catalysed by nitrite reductase (NADH) small subunit: nirD (GXP72_21080).

## Phosphatidylethanolamine (PE) biosynthesis, PA => PS => PE (module M00093, complete in this genome)
Step 1: Phosphatidate <=> CDP-diacylglycerol. CTP + Phosphatidate <=> Diphosphate + CDP-diacylglycerol (R01799, EC 2.7.7.41). Catalysed by phosphatidate cytidylyltransferase: cdsA (GXP72_04115).
Step 2: CDP-diacylglycerol <=> Phosphatidylserine. CDP-diacylglycerol + L-Serine <=> CMP + Phosphatidylserine (R01800, EC 2.7.8.8). Catalysed by CDP-diacylglycerol---serine O-phosphatidyltransferase: pssA (GXP72_17400).
Step 3: Phosphatidylserine <=> Phosphatidylethanolamine. Phosphatidylserine <=> Phosphatidylethanolamine + CO2 (R02055, EC 4.1.1.65). Catalysed by phosphatidylserine decarboxylase: psd (GXP72_02075).

## Arginine biosynthesis, ornithine => arginine (module M00844, complete in this genome)
Step 1: Carbamoyl phosphate + L-Ornithine <=> L-Citrulline. Carbamoyl phosphate + L-Ornithine <=> Orthophosphate + L-Citrulline (R01398, EC 2.1.3.3). Catalysed by ornithine carbamoyltransferase: argF (GXP72_02620), argF (GXP72_02675).
Step 2: L-Citrulline + L-Aspartate <=> N-(L-Arginino)succinate. ATP + L-Citrulline + L-Aspartate <=> AMP + Diphosphate + N-(L-Arginino)succinate (R01954, EC 6.3.4.5). Catalysed by argininosuccinate synthase: argG (GXP72_20155).
Step 3: N-(L-Arginino)succinate <=> L-Arginine + Fumarate. N-(L-Arginino)succinate <=> Fumarate + L-Arginine (R01086, EC 4.3.2.1). Catalysed by argininosuccinate lyase: argH (GXP72_22145).

## dTDP-D-Fuc4NAc biosynthesis, Glc-1P => dTDP-D-Fuc4NAc (module M01025, complete in this genome)
Step 1: D-Glucose 1-phosphate <=> dTDP-glucose. dTTP + D-Glucose 1-phosphate <=> Diphosphate + dTDP-glucose (R02328, EC 2.7.7.24). Catalysed by glucose-1-phosphate thymidylyltransferase: rfbA (GXP72_15100).
Step 2: dTDP-glucose <=> dTDP-4-oxo-6-deoxy-D-glucose. dTDP-glucose <=> dTDP-4-oxo-6-deoxy-D-glucose + H2O (R06513, EC 4.2.1.46). Catalysed by dTDP-glucose 4,6-dehydratase: rfbB (GXP72_15105).
Step 3: dTDP-4-oxo-6-deoxy-D-glucose <=> dTDP-4-amino-4,6-dideoxy-D-galactose. dTDP-4-amino-4,6-dideoxy-D-galactose + 2-Oxoglutarate <=> dTDP-4-oxo-6-deoxy-D-glucose + L-Glutamate (R04438, EC 2.6.1.59). Catalysed by dTDP-4-amino-4,6-dideoxygalactose transaminase: rffA (GXP72_21985).
Step 4: dTDP-4-amino-4,6-dideoxy-D-galactose <=> dTDP-4-acetamido-4,6-dideoxy-alpha-D-galactose. Reaction R10142.

## GDP-Man biosynthesis, Fru-6P => GDP-Man (module M01000, complete in this genome)
Step 1: D-Fructose 6-phosphate <=> D-Mannose 6-phosphate. D-Mannose 6-phosphate <=> D-Fructose 6-phosphate (R00772, EC 5.3.1.8). Catalysed by mannose-6-phosphate isomerase: manA (GXP72_09970).
Step 2: D-Mannose 6-phosphate <=> D-Mannose 1-phosphate (R01818, EC 5.4.2.8). Catalysed by phosphomannomutase: cpsG (GXP72_15145).
Step 3: D-Mannose 1-phosphate <=> GDP-mannose. GTP + D-Mannose 1-phosphate <=> Diphosphate + GDP-mannose (R00885, EC 2.7.7.13). Catalysed by mannose-1-phosphate guanylyltransferase: cpsB (GXP72_15150).

## C10-C20 isoprenoid biosynthesis, bacteria (module M00364, complete in this genome)
Step 1: Dimethylallyl diphosphate + Isopentenyl diphosphate <=> Geranyl diphosphate. Dimethylallyl diphosphate + Isopentenyl diphosphate <=> Diphosphate + Geranyl diphosphate (R01658, EC 2.5.1.1). Catalysed by farnesyl diphosphate synthase: ispA (GXP72_04915).
Step 2: Geranyl diphosphate + Isopentenyl diphosphate <=> trans,trans-Farnesyl diphosphate. Geranyl diphosphate + Isopentenyl diphosphate <=> Diphosphate + trans,trans-Farnesyl diphosphate (R02003, EC 2.5.1.10). Catalysed by farnesyl diphosphate synthase: ispA.
Step 3: trans,trans-Farnesyl diphosphate + Isopentenyl diphosphate <=> Geranylgeranyl diphosphate. Reaction R02061.

## Glutathione biosynthesis, glutamate => glutathione (module M00118, complete in this genome)
Step 1: L-Glutamate <=> gamma-L-Glutamyl-L-cysteine. ATP + L-Glutamate + L-Cysteine <=> ADP + Orthophosphate + gamma-L-Glutamyl-L-cysteine (R00894, EC 6.3.2.2). Catalysed by glutamate---cysteine ligase: gshA (GXP72_17910).
Step 2: gamma-L-Glutamyl-L-cysteine <=> Glutathione. ATP + gamma-L-Glutamyl-L-cysteine + Glycine <=> ADP + Orthophosphate + Glutathione (R00497, EC 6.3.2.3). Catalysed by glutathione synthase: gshB (GXP72_18960).

## Phosphate acetyltransferase-acetate kinase pathway, acetyl-CoA => acetate (module M00579, complete in this genome)
Step 1: Acetyl-CoA <=> Acetyl phosphate. Acetyl-CoA + Orthophosphate <=> CoA + Acetyl phosphate (R00230, EC 2.3.1.8). Catalysed by phosphotransacetylase: pta (GXP72_16675); phosphate acetyltransferase: pta (GXP72_16020).
Step 2: Acetyl phosphate <=> Acetate. ATP + Acetate <=> ADP + Acetyl phosphate (R00315, EC 2.7.2.1). Catalysed by acetate kinase: ackA (GXP72_16015).

## Glycogen degradation, glycogen => glucose-6P (module M00855, complete in this genome)
Step 1: Starch <=> D-Glucose 1-phosphate. Starch + Orthophosphate <=> Amylose + D-Glucose 1-phosphate (R02111, EC 2.4.1.1). Catalysed by 4-alpha-glucanotransferase: malQ (GXP72_21250); glycogen debranching enzyme: glgX (GXP72_21300).
Step 2: D-Glucose 1-phosphate <=> D-Glucose 6-phosphate (R08639, EC 5.4.2.2). Catalysed by phosphoglucomutase: pgm.

## Proline degradation, proline => glutamate (module M00970, complete in this genome)
Step 1: L-Proline <=> (S)-1-Pyrroline-5-carboxylate. L-Proline + Quinone <=> (S)-1-Pyrroline-5-carboxylate + Hydroquinone (R01253, EC 1.5.5.2). Catalysed by RHH-type transcriptional regulator, proline utilization regulon repressor / proline dehydrogenase / delta 1-pyrroline-5-carboxylate dehydrogenase: putA (GXP72_08340).
Step 2: (S)-1-Pyrroline-5-carboxylate <=> L-Glutamate 5-semialdehyde. L-Glutamate 5-semialdehyde <=> (S)-1-Pyrroline-5-carboxylate + H2O (R03314). Non-enzymatic.
Step 3: L-Glutamate 5-semialdehyde <=> L-Glutamate. L-Glutamate 5-semialdehyde + NADP+ + H2O <=> L-Glutamate + NADPH + H+ (R13148, EC 1.2.1.88). Catalysed by RHH-type transcriptional regulator, proline utilization regulon repressor / proline dehydrogenase / delta 1-pyrroline-5-carboxylate dehydrogenase: putA.

## Reductive citrate cycle (Arnon-Buchanan cycle) (module M00173, partly present)
Step 1: Acetyl-CoA <=> Pyruvate. Reaction R01196 (nifJ), as in the alternative to steps 1-3 of module M00307. Alternatively: Reaction R10866 (nifJ), as in the alternative to steps 1-3 of module M00307.
Step 2: Pyruvate <=> Phosphoenolpyruvate. ATP + Pyruvate + H2O <=> AMP + Phosphoenolpyruvate + Orthophosphate (R00199, EC 2.7.9.2). Catalysed by pyruvate, water dikinase: ppsA (GXP72_09460).
Step 3: Phosphoenolpyruvate <=> Oxaloacetate. Orthophosphate + Oxaloacetate <=> H2O + Phosphoenolpyruvate + CO2 (R00345, EC 4.1.1.31). Catalysed by phosphoenolpyruvate carboxylase: ppc (GXP72_22165).
Step 4: Oxaloacetate <=> (S)-Malate. Reaction R00342 (mdh), as in step 7 of module M00011.
Step 5: (S)-Malate <=> Fumarate. Reaction R01082 (fumD, fumC), as in step 6 of module M00011.
Step 6: Fumarate <=> Succinate. Reaction R02164 (sdhA, sdhB, sdhC, sdhD, frdA, GXP72_02050, frdC, frdD), as in step 5 of module M00011.
Step 7: Succinate <=> Succinyl-CoA. Reaction R00405 (sucD, sucC), as in step 4 of module M00011.
Step 8: Succinyl-CoA <=> 2-Oxoglutarate. Reaction R01197.
Step 9: 2-Oxoglutarate <=> Isocitrate. Reaction R00267 (icd), as in step 3 of module M00010.
Step 10: Isocitrate <=> cis-Aconitate. Reaction R01900 (acnA), as in step 2 of module M00010.
Step 11: cis-Aconitate <=> Citrate. Reaction R01325 (acnA), as in step 2 of module M00010.
Step 12: Citrate <=> (3S)-Citryl-CoA. Reaction R01322.
Step 13: (3S)-Citryl-CoA <=> Oxaloacetate + Acetyl-CoA. Reaction R00354.
